palmitate biosynthesis II (bacteria and plants) in an organism or community that the file does not name
Subsystem of Generated by homology with MetaCyc database (JunGeng/Microbiota-D3), a genome-scale metabolic model of an organism or community that the file does not name. It holds 8 reactions and 3 genes.

1. (R)-3-hydroxypalmitoyl-[acyl-carrier-protein]:NADP+ oxidoreductase;(R)-3-hydroxypalmitoyl-[acp] reductase (RXN-9540), EC 2.3.1.86, 2.3.1.85, 1.1.1.100
   3-oxohexadecanoyl-acp + NADPH + H+ → NADP+ + O-(S-3R-hydroxyhexadecanoylpantetheine-4'-phosphoryl)-L-serine residue  (system)
   Genes: WP_004610036.1

2. (R)-3-hydroxyhexanoyl-[acyl-carrier-protein]:NADP+ oxidoreductase;(R)-3-hydroxyhexanoyl-[acp] reductase (RXN-9518), EC 2.3.1.86, 2.3.1.85, 1.1.1.100
   3-Oxohexanoyl-[acp] + NADPH + H+ → NADP+ + D-3-Hydroxyhexanoyl-[acp]  (system)
   Genes: WP_004610036.1

3. acetoacetyl-[acp] reductase;acetoacyl-[acp] reductase;acetoacetyl-[acyl-carrier-protein]:NADPH+ oxidoreductase;acetoacetyl-[acyl-carrier protein] reductase;3-oxoacyl-[acyl-carrier-protein] reductase (RXN-9514), EC 2.3.1.86, 2.3.1.85, 1.1.1.100
   Acetoacetyl-ACP + NADPH + H+ → Beta-3-hydroxybutyryl-ACPs + NADP+  (system)
   Genes: WP_004610036.1 or WP_004610607.1

4. (R)-3-hydroxydodecanoyl-[acp] reductase;(R)-3-hydroxydodecanoyl-[acyl-carrier-protein]:NADP+ oxidoreductase (RXN-9532), EC 2.3.1.86, 2.3.1.85, 1.1.1.100
   3-oxododecanoyl-acp + NADPH + H+ → NADP+ + D-3-Hydroxydodecanoyl-[acp]  (system)
   Genes: WP_004610036.1

5. (R)-3-hydroxydecanoyl-[acp] reductase;(R)-3-hydroxydecanoyl-[acyl-carrier-protein]:NADP+ oxidoreductase (RXN-9528), EC 2.3.1.86, 2.3.1.85, 1.1.1.100
   3-oxodecanoyl-acp + NADPH + H+ → (R)-3-Hydroxydecanoyl-[acyl-carrier protein] + NADP+  (system)
   Genes: WP_004610036.1

6. (R)3-hydroxydecenoyl-[acp]-[acyl-carrier protein]hydro-lyase (trans-Delta2-decenoyl-[acyl-carrier-protein]-forming);(R)-3-hydroxydecanoyl-[acp] dehydratase;(3R)-3-hydroxydecanoyl-[acyl-carrier protein] dehydratase;3-hydroxydecanoyl-[acp] dehydrase;(3R)-3-hydroxydecanoyl-[acp] dehydratase;3-hydroxydecanoyl-[acyl-carrier-protein] dehydratase (RXN-9655), EC 2.3.1.86, 2.3.1.85, 4.2.1.59
   (R)-3-Hydroxydecanoyl-[acyl-carrier protein] → O-(S-2E-decenoylpantetheine-4'-phosphoryl)-L-serine residue + H2O  (system)
   Genes: WP_004610605.1

7. (R)-3-hydroxyoctanoyl-[acyl-carrier-protein]:NADP+ oxidoreductase;(R)-3-hydroxyoctanoyl-[acp] reductase (RXN-9524), EC 2.3.1.86, 2.3.1.85, 1.1.1.100
   3-oxooctanoyl-acp + NADPH + H+ → 3-Hydroxy-octanoyl-ACPs + NADP+  (system)
   Genes: WP_004610036.1

8. (R)-3-hydroxymyristoyl-[acp] reductase;(R)-3-hydroxymyristoyl-[acyl-carrier-protein]:NADP+ oxidoreductase (RXN-9536), EC 2.3.1.86, 2.3.1.85, 1.1.1.100
   3-oxotetradecanoyl-acp + NADPH + H+ → NADP+ + HMA  (system)
   Genes: WP_004610036.1